A KEGG organism pathway
Organism: Bifidobacterium longum subsp. infantis ATCC 15697 (JGI) (Prokaryotes > Bacteria > Actinomycetota > Bifidobacterium)
Derived from the reference map by orthology, which does not show that the pathway is active here.

Reaction sequence 1
(1) Glycerone phosphate <=> D-Glyceraldehyde 3-phosphate. D-Glyceraldehyde 3-phosphate <=> Glycerone phosphate (R01015, EC 5.3.1.1). Catalysed by triosephosphate isomerase (TIM): Blon_1088.
(2) D-Glyceraldehyde 3-phosphate <=> 3-Phospho-D-glyceroyl phosphate. D-Glyceraldehyde 3-phosphate + Orthophosphate + NAD+ <=> 3-Phospho-D-glyceroyl phosphate + NADH + H+ (R01061, EC 1.2.1.12). Catalysed by glyceraldehyde 3-phosphate dehydrogenase (phosphorylating): Blon_0900.
(3) 3-Phospho-D-glyceroyl phosphate <=> 3-Phospho-D-glycerate. ATP + 3-Phospho-D-glycerate <=> ADP + 3-Phospho-D-glyceroyl phosphate (R01512, EC 2.7.2.3). Catalysed by phosphoglycerate kinase: Blon_1087.
(4) 3-Phospho-D-glycerate <=> 2-Phospho-D-glycerate. 2-Phospho-D-glycerate <=> 3-Phospho-D-glycerate (R01518, EC 5.4.2.11). Catalysed by 2,3-bisphosphoglycerate-dependent phosphoglycerate mutase: Blon_1009, Blon_2152.
(5) 2-Phospho-D-glycerate <=> Phosphoenolpyruvate. 2-Phospho-D-glycerate <=> Phosphoenolpyruvate + H2O (R00658, EC 4.2.1.11). Catalysed by enolase 1/2/3: Blon_1836.
(6) Phosphoenolpyruvate => Pyruvate. ATP + Pyruvate <=> ADP + Phosphoenolpyruvate (R00200, EC 2.7.1.40). Catalysed by pyruvate kinase: Blon_1745.

Reaction sequence 2 (genes listed for only part of it)
(1) alpha-D-Glucose => alpha-D-Glucose 6-phosphate. ATP + alpha-D-Glucose <=> ADP + alpha-D-Glucose 6-phosphate (R01786, EC 2.7.1.2). Catalysed by glucokinase: Blon_0565, Blon_0644, Blon_0879, Blon_2401. Alternatively: Polyphosphate + alpha-D-Glucose <=> Polyphosphate + alpha-D-Glucose 6-phosphate (R02189, EC 2.7.1.63). Catalysed by polyphosphate glucokinase: Blon_0725.
(2) alpha-D-Glucose 6-phosphate <=> D-Fructose 6-phosphate (R13199, EC 5.3.1.9). Catalysed by glucose-6-phosphate isomerase: Blon_0417.
(3) D-Fructose 6-phosphate => D-Fructose 1,6-bisphosphate. Reaction R00756 or R05805. No gene is listed for this step.
(4) D-Fructose 1,6-bisphosphate <=> Glycerone phosphate + D-Glyceraldehyde 3-phosphate (R01068, EC 4.1.2.13). Catalysed by fructose-bisphosphate aldolase, class II: Blon_0120.
(5) Glycerone phosphate <=> D-Glyceraldehyde 3-phosphate. Reaction R01015 (Blon_1088), as in step 1 of reaction sequence 1.
(6) D-Glyceraldehyde 3-phosphate <=> 3-Phospho-D-glyceroyl phosphate. Reaction R01061 (Blon_0900), as in step 2 of reaction sequence 1.
(7) 3-Phospho-D-glyceroyl phosphate <=> 3-Phospho-D-glycerate. Reaction R01512 (Blon_1087), as in step 3 of reaction sequence 1.
(8) 3-Phospho-D-glycerate <=> 2-Phospho-D-glycerate. Reaction R01518 (Blon_1009, Blon_2152), as in step 4 of reaction sequence 1.
(9) 2-Phospho-D-glycerate <=> Phosphoenolpyruvate. Reaction R00658 (Blon_1836), as in step 5 of reaction sequence 1.
(10) Phosphoenolpyruvate => Pyruvate. Reaction R00200 (Blon_1745), as in step 6 of reaction sequence 1.

Further reactions
Enzyme N6-(dihydrolipoyl)lysine <=> Enzyme N6-(lipoyl)lysine. Enzyme N6-(dihydrolipoyl)lysine + NAD+ <=> Enzyme N6-(lipoyl)lysine + NADH + H+ (R07618, EC 1.8.1.4). Catalysed by dihydrolipoyl dehydrogenase: Blon_1891.
alpha-D-Glucose <=> beta-D-Glucose (R01602, EC 5.1.3.3). Catalysed by aldose 1-epimerase: Blon_0896, Blon_0897.
beta-D-Glucose => beta-D-Glucose 6-phosphate. ATP + beta-D-Glucose <=> ADP + beta-D-Glucose 6-phosphate (R01600, EC 2.7.1.2). Catalysed by glucokinase: Blon_0565, Blon_0644, Blon_0879, Blon_2401.
beta-D-Glucose => beta-D-Glucose 6-phosphate. Polyphosphate + beta-D-Glucose <=> Polyphosphate + beta-D-Glucose 6-phosphate (R02187, EC 2.7.1.63). Catalysed by polyphosphate glucokinase: Blon_0725.
alpha-D-Glucose 6-phosphate <=> beta-D-Glucose 6-phosphate (R02739, EC 5.1.3.15, 5.3.1.9). Catalysed by glucose-6-phosphate 1-epimerase: Blon_0188; glucose-6-phosphate isomerase: Blon_0417.
alpha-D-Glucose 6-phosphate <=> beta-D-Fructose 6-phosphate (R02740, EC 5.3.1.9). Catalysed by glucose-6-phosphate isomerase: Blon_0417.
Acetaldehyde <=> Acetate. Acetaldehyde + NAD+ + H2O <=> Acetate + NADH + H+ (R00710, EC 1.2.1.3). Catalysed by aldehyde dehydrogenase (NAD+): Blon_1961.
(S)-Lactate <=> Pyruvate. (S)-Lactate + NAD+ <=> Pyruvate + NADH + H+ (R00703, EC 1.1.1.27). Catalysed by L-lactate dehydrogenase: Blon_0840, Blon_1090.
Ethanol <=> Acetaldehyde. Ethanol + NAD+ <=> Acetaldehyde + NADH + H+ (R00754, EC 1.1.1.1). Catalysed by acetaldehyde dehydrogenase / alcohol dehydrogenase: Blon_2241.
D-Glucose 1-phosphate <=> alpha-D-Glucose 6-phosphate (R00959, EC 5.4.2.2). Catalysed by phosphoglucomutase: Blon_2184.

This pathway is Glycolysis / Gluconeogenesis - Bifidobacterium longum subsp. infantis ATCC 15697 (JGI).
KEGG pathway bln00010
Class: Metabolism > Carbohydrate metabolism

Glycolysis is the process of converting glucose into pyruvate and generating small amounts of ATP (energy) and NADH (reducing power). It is a central pathway that produces important precursor metabolites: six-carbon compounds of glucose-6P and fructose-6P and three-carbon compounds of glycerone-P, glyceraldehyde-3P, glycerate-3P, phosphoenolpyruvate, and pyruvate. Acetyl-CoA, another important precursor metabolite, is produced by oxidative decarboxylation of pyruvate. When the enzyme genes of this pathway are examined in completely sequenced genomes, the reaction steps of three-carbon compounds from glycerone-P to pyruvate form a conserved core module, which is found in almost all organisms and which sometimes contains operon structures in bacterial genomes. Gluconeogenesis is a synthesis pathway of glucose from noncarbohydrate precursors. It is essentially a reversal of glycolysis with minor variations of alternative paths.

Modules complete in this genome
Glycolysis, core module involving three-carbon compounds (M00002)
